EMBL GEMs Bacteroides coprocola DSM 17136: Arginine and proline metabolism
Organism: Bacteroides coprocola DSM 17136
23 reactions and 18 genes.
The model file names no subsystems; reactions are grouped by the subsystem or pathway that their identifiers have in BiGG, VMH, KEGG or MetaCyc, so a group may be only a fragment of its pathway.

1. Acetylornithine deacetylase (ACODA), EC 3.5.1.16
   N2-Acetyl-L-ornithine + H2O → Acetate + Ornithine  (cytosol)
   Genes: ACDG22_RS01295 [WP_007568422_1]

2. Ornithine carbamoyltransferase (OCBT), EC 2.1.3.3
   Carbamoyl phosphate + Ornithine ⇌ L-Citrulline + H+ + Phosphate  (cytosol)
   Genes: ACDG22_RS00895 [WP_007571244_1]

3. Argininosuccinate synthase (ARGSS), EC 6.3.4.5
   L-Aspartate + ATP + L-Citrulline → AMP + N(omega)-(L-Arginino)succinate + H+ + Diphosphate  (cytosol)
   Genes: ACDG22_RS00520 [WP_007571609_1]

4. Argininosuccinate lyase (ARGSL), EC 4.3.2.1
   N(omega)-(L-Arginino)succinate ⇌ L-Arginine + Fumarate  (cytosol)
   Genes: WP_007570318.1

5. Arginine decarboxylase (ARGDC), EC 4.1.1.19
   L-Arginine + H+ → Agmatine + CO2  (cytosol)
   Genes: speA [WP_007568292_1]

6. Ornithine transaminase (ORNTA), EC 2.6.1.13
   2-Oxoglutarate + Ornithine → L-Glutamate + L-Glutamate 5-semialdehyde  (cytosol)
   Genes: WP_007571613.1

7. L-glutamate 5-semialdehyde dehydratase (spontaneous) (G5SADs)
   L-Glutamate 5-semialdehyde → 1-Pyrroline-5-carboxylate + H+ + H2O  (cytosol)
   Genes: none (spontaneous)

8. Pyrroline-5-carboxylate reductase (P5CR), EC 1.5.1.2
   1-Pyrroline-5-carboxylate + 2 H+ + Nicotinamide adenine dinucleotide phosphate - reduced → Nicotinamide adenine dinucleotide phosphate + L-Proline  (cytosol)
   Genes: WP_007569839.1

9. N-acetylglutamate synthase (ACGS), EC 2.3.1.1
   Acetyl-CoA + L-Glutamate → N-Acetyl-L-glutamate + Coenzyme A + H+  (cytosol)

10. Acetylglutamate kinase (ACGK), EC 2.7.2.8
   N-Acetyl-L-glutamate + ATP → N-Acetyl-L-glutamyl 5-phosphate + ADP  (cytosol)
   Genes: argB [WP_007568293_1]

11. N-acetyl-g-glutamyl-phosphate reductase (AGPR), EC 1.2.1.38
   N-Acetyl-L-glutamate 5-semialdehyde + Nicotinamide adenine dinucleotide phosphate + Phosphate ⇌ N-Acetyl-L-glutamyl 5-phosphate + H+ + Nicotinamide adenine dinucleotide phosphate - reduced  (cytosol)
   Genes: argC [WP_007571612_1]

12. Acetylornithine transaminase (ACOTA), EC 2.6.1.11
   N2-Acetyl-L-ornithine + 2-Oxoglutarate ⇌ N-Acetyl-L-glutamate 5-semialdehyde + L-Glutamate  (cytosol)
   Genes: WP_007571613.1

13. N-acetylornithine deacetylase (NACODA)
   N-Acetyl-L-glutamate 5-semialdehyde + H2O → Acetate + L-Glutamate 5-semialdehyde  (cytosol)
   Genes: ACDG22_RS01295 [WP_007568422_1]

14. Glutamate 5-kinase (GLU5K), EC 2.7.2.11
   ATP + L-Glutamate → ADP + L-Glutamate 5-phosphate  (cytosol)
   Genes: WP_040312242.1

15. Glutamate-5-semialdehyde dehydrogenase (G5SD), EC 1.2.1.41
   L-Glutamate 5-phosphate + H+ + Nicotinamide adenine dinucleotide phosphate - reduced → L-Glutamate 5-semialdehyde + Nicotinamide adenine dinucleotide phosphate + Phosphate  (cytosol)
   Genes: WP_007571246.1

16. Glutamate 5 semialdehyde dehydrogenase (G5SD2), EC 1.2.1.41
   L-Glutamate 5-phosphate + H+ + Nicotinamide adenine dinucleotide - reduced → L-Glutamate 5-semialdehyde + Nicotinamide adenine dinucleotide + Phosphate  (cytosol)
   Genes: WP_007571246.1

17. Adenosylmethionine decarboxylase (ADMDC), EC 4.1.1.50
   S-Adenosyl-L-methionine + H+ → S-Adenosylmethioninamine + CO2  (cytosol)
   Genes: WP_007565042.1 or WP_007569294.1

18. Spermidine synthase (SPMS), EC 2.5.1.16
   S-Adenosylmethioninamine + Putrescine → 5-Methylthioadenosine + H+ + Spermidine  (cytosol)

19. Methylthioadenosine nucleosidase (MTAN), EC 3.2.2.9
   5-Methylthioadenosine + H2O → 5-Methylthio-D-ribose + Adenine  (cytosol)
   Genes: ACDG22_RS03540 [WP_040311757_1]

20. Glutathionylspermidine synthetase (GSPMDS), EC 6.3.1.8, 6.3.1.9
   ATP + Reduced glutathione + Spermidine → ADP + Glutathionylspermidine + H+ + Phosphate  (cytosol)
   Genes: WP_007569463.1

21. Glutathionylspermidine amidase (GSPMDA), EC 3.5.1.-, 3.5.1.78
   Glutathionylspermidine + H2O → Reduced glutathione + Spermidine  (cytosol)
   Genes: WP_007569463.1

22. Aminopeptidase (pro-gly) (AMPTASEPG)
   H2O + L-Prolinylglycine → Glycine + L-Proline  (cytosol)
   Genes: WP_007565312.1

23. Carbamoyl-phosphate synthase (glutamine-hydrolysing) (CBPS), EC 6.3.5.5
   2 ATP + L-Glutamine + H2O + Bicarbonate → 2 ADP + Carbamoyl phosphate + L-Glutamate + 2 H+ + Phosphate  (cytosol)
   Genes: carB [WP_007565199_1] or (carB [WP_007565199_1] and carA [WP_007565201_1])

Genes: argB, ACDG22_RS01295, WP_007571613.1, WP_007565042.1, WP_007569294.1, argC, WP_007565312.1, speA, WP_007570318.1, ACDG22_RS00520, carB, carA, WP_007571246.1, WP_040312242.1, WP_007569463.1, ACDG22_RS03540, ACDG22_RS00895, WP_007569839.1